Creole Potato Metabolic Model v1.3 - Criolla Colombia (oquinterol/GEMs-Phureja-Creole): Alanine, aspartate and glutamate metabolism
Organism: an organism or community that the file does not name
21 reactions and 73 genes.
The model file names no subsystems; reactions are grouped by the subsystem or pathway that their identifiers have in BiGG, VMH, KEGG or MetaCyc, so a group may be only a fragment of its pathway.

- 2-Oxoglutarate + L-Alanine <-> Pyruvate + L-Glutamate in the m0. L-Alanine:2-oxoglutarate aminotransferase (EC 2.6.1.2), encoded by g100603.t1 or g1246.t1 or g462.t1 or g47850.t1 or g47851.t1 or g71135.t1.
- L-Alanine + Glyoxalate <-> Pyruvate + Glycine in the m0. L-Alanine:glyoxylate aminotransferase (EC 2.6.1.44), encoded by g1246.t1 or g172272.t1 or g188085.t1 or g462.t1 or AGT2 [g63913.t1] or AGT2 [g64977.t1] or g71135.t1.
- ATP + NH3 + L-Glutamate <-> ADP + Phosphate + L-Glutamine + H+ in the m0. L-Glutamate:ammonia ligase (ADP-forming) (EC 6.3.1.2), encoded by g12321.t1 or g12323.t1 or g142091.t1 or g142095.t1 or g142098.t1 or g142116.t1 or g14741.t1 or g14742.t1 or g14748.t1 or g14750.t1 or g157347.t1 or g157357.t1 or g157364.t1 or g170355.t1 or g173183.t1 or g173185.t1 or g173227.t1 or g174044.t1 or g174045.t1 or g174082.t1 or g175063.t1 or g189975.t1 or g200306.t1 or GS2 [g20874.t1] or g49570.t1 or g73707.t1 or g76757.t1 or g80794.t1 or g86169.t1 or g89003.t1 or g89007.t1 or g90201.t1 or g91941.t1 or g95271.t1 or g95989.t1.
- 2-Oxoglutarate + L-Aspartate <-> L-Glutamate + Oxaloacetate in the m0. L-Aspartate:2-oxoglutarate aminotransferase (EC 2.6.1.1), encoded by g104932.t1 or g107517.t1 or g117437.t1 or g118573.t1 or ASP1 [g130719.t1] or ASP1 [g131766.t1] or g136847.t1 or g172231.t1 or g32146.t1 or ASP2 [g63792.t1] or g64152.t1 or ASP2 [g64813.t1] or g7169.t1 or g9449.t1.
- 2 H2O + NAD + 1-Pyrroline-5-carboxylate <-> NADH + L-Glutamate + H+ in the m0. (S)-1-pyrroline-5-carboxylate:NAD+ oxidoreductase (EC 1.5.1.12), no gene assigned.
- 2-Oxoglutarate + L-Alanine <-> Pyruvate + L-Glutamate in the compartment x0. L-Alanine:2-oxoglutarate aminotransferase (EC 2.6.1.2), encoded by g100603.t1 or g1246.t1 or g462.t1 or g47850.t1 or g47851.t1 or g71135.t1.
- L-Alanine + Glyoxalate <-> Pyruvate + Glycine in the compartment x0. L-Alanine:glyoxylate aminotransferase (EC 2.6.1.44), encoded by g1246.t1 or g172272.t1 or g188085.t1 or g462.t1 or AGT2 [g63913.t1] or AGT2 [g64977.t1] or g71135.t1.
- 2-Oxoglutarate + L-Aspartate <-> L-Glutamate + Oxaloacetate in the compartment x0. L-Aspartate:2-oxoglutarate aminotransferase (EC 2.6.1.1), encoded by g104932.t1 or g107517.t1 or g117437.t1 or g118573.t1 or ASP1 [g130719.t1] or ASP1 [g131766.t1] or g136847.t1 or g172231.t1 or g32146.t1 or ASP2 [g63792.t1] or g64152.t1 or ASP2 [g64813.t1] or g7169.t1 or g9449.t1.
- L-Alanine + Glyoxalate <-> Pyruvate + Glycine in the d0. L-Alanine:glyoxylate aminotransferase (EC 2.6.1.44), encoded by g1246.t1 or g172272.t1 or g188085.t1 or g462.t1 or AGT2 [g63913.t1] or AGT2 [g64977.t1] or g71135.t1.
- 2-Oxoglutarate + L-Alanine <-> Pyruvate + L-Glutamate in the d0. L-Alanine:2-oxoglutarate aminotransferase (EC 2.6.1.2), encoded by g100603.t1 or g1246.t1 or g462.t1 or g47850.t1 or g47851.t1 or g71135.t1.
- NAD + 2 L-Glutamate <-> NADH + 2-Oxoglutarate + L-Glutamine + H+ in the d0. L-glutamate:NAD+ oxidoreductase (transaminating) (EC 1.4.1.14), encoded by GLT [g45103.t1] or GLT [g46081.t1].
- 2-Oxoglutarate + L-Aspartate <-> L-Glutamate + Oxaloacetate in the d0. L-Aspartate:2-oxoglutarate aminotransferase (EC 2.6.1.1), encoded by g104932.t1 or g107517.t1 or g117437.t1 or g118573.t1 or ASP1 [g130719.t1] or ASP1 [g131766.t1] or g136847.t1 or g172231.t1 or g32146.t1 or ASP2 [g63792.t1] or g64152.t1 or ASP2 [g64813.t1] or g7169.t1 or g9449.t1.
- ATP + NH3 + L-Glutamate <-> ADP + Phosphate + L-Glutamine + H+ in the d0. L-Glutamate:ammonia ligase (ADP-forming) (EC 6.3.1.2), encoded by g12321.t1 or g12323.t1 or g142091.t1 or g142095.t1 or g142098.t1 or g142116.t1 or g14741.t1 or g14742.t1 or g14748.t1 or g14750.t1 or g157347.t1 or g157357.t1 or g157364.t1 or g170355.t1 or g173183.t1 or g173185.t1 or g173227.t1 or g174044.t1 or g174045.t1 or g174082.t1 or g175063.t1 or g189975.t1 or g200306.t1 or GS2 [g20874.t1] or g49570.t1 or g73707.t1 or g76757.t1 or g80794.t1 or g86169.t1 or g89003.t1 or g89007.t1 or g90201.t1 or g91941.t1 or g95271.t1 or g95989.t1.
- ATP + L-Aspartate + Citrulline <-> PPi + AMP + 2 H+ + L-Argininosuccinate in the d0. L-Citrulline:L-aspartate ligase (AMP-forming) (EC 6.3.4.5), encoded by g69259.t1.
- L-Argininosuccinate <-> L-Arginine + Fumarate in the d0. N-(L-Argininosuccinate) arginie-lyase (EC 4.3.2.1), encoded by g66611.t1 or g68263.t1.
- H2O + NADP + L-Glutamate <-> NADPH + NH3 + 2-Oxoglutarate + H+ in the cytosol. L-Glutamate:NADP+ oxidoreductase (deaminating) (EC 1.4.1.3, 1.4.1.4), encoded by GDH1 [g174711.t1] or g21340.t1 or g43329.t1 or g86350.t1 or g96824.t1 or g97365.t1.
- 2-Oxoglutarate + L-Alanine <-> Pyruvate + L-Glutamate in the cytosol. L-Alanine:2-oxoglutarate aminotransferase (EC 2.6.1.2), encoded by g100603.t1 or g1246.t1 or g462.t1 or g47850.t1 or g47851.t1 or g71135.t1.
- ATP + NH3 + L-Glutamate <-> ADP + Phosphate + L-Glutamine + H+ in the cytosol. L-Glutamate:ammonia ligase (ADP-forming) (EC 6.3.1.2), encoded by g12321.t1 or g12323.t1 or g142091.t1 or g142095.t1 or g142098.t1 or g142116.t1 or g14741.t1 or g14742.t1 or g14748.t1 or g14750.t1 or g157347.t1 or g157357.t1 or g157364.t1 or g170355.t1 or g173183.t1 or g173185.t1 or g173227.t1 or g174044.t1 or g174045.t1 or g174082.t1 or g175063.t1 or g189975.t1 or g200306.t1 or GS2 [g20874.t1] or g49570.t1 or g73707.t1 or g76757.t1 or g80794.t1 or g86169.t1 or g89003.t1 or g89007.t1 or g90201.t1 or g91941.t1 or g95271.t1 or g95989.t1.
- H2O + L-Glutamine <-> NH3 + L-Glutamate in the cytosol. L-Glutamine amidohydrolase (EC 3.5.1.2, 3.5.1.38, 6.3.5.4), encoded by CARB [g101624.t1] or CARA [g202743.t1] or CARA [g204184.t1] or CARA [g47022.t1] or g63594.t1 or g63596.t1 or g64615.t1 or g64617.t1 or AS1 [g87576.t1].
- 2-Oxoglutarate + L-Aspartate <-> L-Glutamate + Oxaloacetate in the cytosol. L-Aspartate:2-oxoglutarate aminotransferase (EC 2.6.1.1), encoded by g104932.t1 or g107517.t1 or g117437.t1 or g118573.t1 or ASP1 [g130719.t1] or ASP1 [g131766.t1] or g136847.t1 or g172231.t1 or g32146.t1 or ASP2 [g63792.t1] or g64152.t1 or ASP2 [g64813.t1] or g7169.t1 or g9449.t1.
- H2O + ATP + L-Aspartate + L-Glutamine <-> PPi + AMP + L-Glutamate + 2 H+ + L-Asparagine in the cytosol. L-aspartate:L-glutamine amido-ligase (AMP-forming) (EC 6.3.5.4), encoded by g63594.t1 or g63596.t1 or g64615.t1 or g64617.t1 or AS1 [g87576.t1].